Entner-Doudoroff shunt in Enterobacter hormaechei
Subsystem of Enterobacter-Hormaechei (paromita98/RECONSTRUCTION-OF-GENOME-SCALE-METABOLIC-MODEL), a genome-scale metabolic model of Enterobacter hormaechei. It holds 5 reactions and 4 genes.

1. 6-Phospho-D-gluconate hydro-lyase(2-dehydro-3-deoxy-6-phospho-D-gluconate-forming) (rxn01477_c0), EC 4.2.1.12
   6-Phospho-D-gluconate -> H2O + 2-Keto-3-deoxy-6-phosphogluconate  (cytosol)
   Genes: NZ_CP035385_1_2838467_2836659

2. 2-dehydro-3-deoxy-D-gluconate-6-phosphate D-glyceraldehyde-3-phosphate-lyase (rxn03884_c0), EC 4.1.2.55, 4.1.2.14
   2-Keto-3-deoxy-6-phosphogluconate <-> Pyruvate + Glyceraldehyde3-phosphate  (cytosol)
   Genes: NZ_CP035385_1_2836619_2835984

3. 2-dehydro-3-deoxy-D-galactonate-6-phosphate D-glyceraldehyde-3-phosphate-lyase (pyruvate-forming) (rxn00783_c0), EC 4.1.2.55, 4.1.2.21
   2-Dehydro-3-deoxy-D-galactonate 6-phosphate <-> Pyruvate + Glyceraldehyde3-phosphate  (cytosol)
   Genes: NZ_CP035385_1_12122_12736 or NZ_CP035385_1_2836619_2835984

4. D-4-Hydroxy-2-oxoglutarate glyoxylate-lyase (rxn15044_c0), EC 4.1.2.55, 4.1.2.14
   (2R)-2-hydroxy-4-oxopentanedioate <-> Pyruvate + Glyoxalate  (cytosol)
   Genes: NZ_CP035385_1_2836616_2835981

5. 6-Phospho-D-gluconate hydro-lyase(2-dehydro-3-deoxy-6-phospho-D-gluconate-forming) (rxn15296_c0), EC 4.2.1.12
   6-Phospho-D-gluconate -> H2O + 2-Dehydro-3-deoxy-D-galactonate 6-phosphate  (cytosol)
   Genes: NZ_CP035385_1_2838467_2836659

Genes: NZ_CP035385_1_12122_12736, NZ_CP035385_1_2836619_2835984, NZ_CP035385_1_2838467_2836659, NZ_CP035385_1_2836616_2835981